A KEGG organism pathway
Organism: Candidatus Accumulibacter cognatus (Prokaryotes > Bacteria > Betaproteobacteria > Accumulibacter)
Genes are placed on KEGG's reference pathway by orthology. The organism may not use every step.
Only part of this genome's gene assignments is listed here.

[Reactions]
* Sulfate => Adenylyl sulfate. ATP + Sulfate <=> Diphosphate + Adenylyl sulfate (R00529, EC 2.7.7.4). Catalysed by sulfate adenylyltransferase subunit 2: cysD (HWD57_12995).
* Hydrogen sulfide => Sulfur. Hydrogen sulfide + 2 Ferricytochrome c <=> Sulfur + 2 Ferrocytochrome c + 2 H+ (R09499, EC 1.8.2.3). Catalysed by cytochrome subunit of sulfide dehydrogenase: HWD57_00160.
* Hydrogen sulfide => L-Cysteine. O-Acetyl-L-serine + Hydrogen sulfide <=> L-Cysteine + Acetate (R00897, EC 2.5.1.47). Catalysed by cysteine synthase: cysK (HWD57_06425).

The pathway described above: Sulfur cycle - Candidatus Accumulibacter cognatus
KEGG pathway acog01320
Class: Pathway map

[Modules complete in this genome]
* Cysteine biosynthesis, serine => cysteine (M00021)
